One subsystem of EMBL GEMs Leuconostoc lactis WiKim40, a genome-scale metabolic model of Leuconostoc lactis WiKim40: 3 reactions and 2 genes.
The model file names no subsystems; reactions are grouped by the subsystem or pathway that their identifiers have in BiGG, VMH, KEGG or MetaCyc, so a group may be only a fragment of its pathway.

reaction | equation | compartment | EC | gene rule | PMID
Deoxyadenosine kinase | ATP + Deoxyadenosine => ADP + DAMP + H+ | cytosol | 2.7.1.76 | FGL83_RS06155 | -
Deoxyguanosine kinase | ATP + Deoxyguanosine => ADP + DGMP + H+ | cytosol | 2.7.1.113, 2.7.1.145, 2.7.1.74 | - | -
Nucleoside diphosphate kinase  ATPIDP | ATP + IDP => ADP + ITP | cytosol | 2.7.4.6 | WP_068851945.1 | -

Subsystem: Purine metabolism